trp_ana (SBRG/MetPath): Citric Acid Cycle
Organism: Escherichia coli str. K-12 substr. MG1655
14 reactions and 22 genes.

reaction | equation | compartment | EC | gene rule | PMID
FRD3: Fumarate reductase | 2-Demethylmenaquinol 8 + Fumarate → 2-Demethylmenaquinone 8 + Succinate | cytosol | 1.3.99.1 | frdD and frdC and frdB and frdA | -
SUCOAS: Succinyl-CoA synthetase (ADP-forming) | ATP + CoA + Succinate ⇌ ADP + Phosphate + Succinyl-CoA | cytosol | 6.2.1.5 | sucC and sucD | -
FUM: Fumarase | Fumarate + H2O ⇌ L-Malate | cytosol | 4.2.1.2 | fumA or fumB or fumC | -
MDH: Malate dehydrogenase | L-Malate + NAD+ ⇌ H+ + NADH + Oxaloacetate | cytosol | 1.1.1.299, 1.1.1.37 | mdh | -
CS: Citrate synthase | Acetyl-CoA + H2O + Oxaloacetate → Citrate + CoA + H+ | cytosol | 2.3.3.1, 2.3.3.16, 2.3.3.3 | gltA | -
ACONTa: Aconitase (half-reaction A, Citrate hydro-lyase) | Citrate ⇌ Cis-Aconitate + H2O | cytosol | 4.2.1.3 | acnB or acnA | -
ACONTb: Aconitase (half-reaction B, Isocitrate hydro-lyase) | Cis-Aconitate + H2O ⇌ Isocitrate | cytosol | 4.2.1.3 | acnB or acnA | -
ICDHyr: Isocitrate dehydrogenase (NADP) | Isocitrate + NADP+ ⇌ 2-Oxoglutarate + CO2 + NADPH | cytosol | 1.1.1.42 | icd | -
AKGDH: 2-Oxogluterate dehydrogenase | 2-Oxoglutarate + CoA + NAD+ → CO2 + NADH + Succinyl-CoA | cytosol | 1.2.1.52, 1.2.4.2, 1.8.1.4 | lpd and sucA and sucB | -
CITL: Citrate lyase | Citrate → Acetate + Oxaloacetate | cytosol | 4.1.3.6 | (citF and citE and citD) and citX | -
MOX: Malate oxidase | L-Malate + O2 ⇌ Hydrogen peroxide + Oxaloacetate | cytosol | 1.1.5.4 | - | -
MDH2: Malate dehydrogenase (ubiquinone 8 as acceptor) | L-Malate + Ubiquinone-8 → Oxaloacetate + Ubiquinol-8 | cytosol | - | mqo | -
MDH3: Malate dehydrogenase (menaquinone 8 as acceptor) | L-Malate + Menaquinone 8 → Menaquinol 8 + Oxaloacetate | cytosol | - | mqo | -
FRD2: Fumarate reductase | Fumarate + Menaquinol 8 → Menaquinone 8 + Succinate | cytosol | - | frdD and frdC and frdB and frdA | -